One subsystem of Path2Models BMID000000140413, a genome-scale metabolic model of Pirellula staleyi (strain ATCC 27377 / DSM 6068 / ICPB 4128): 5 reactions and 2 genes.
The model assigns no subsystems; reactions are grouped by the KEGG pathway of their KEGG reaction, so a group may be only a fragment of its pathway. Arrows are two-way because the pipeline did not curate directions.

1. acetaldehyde:NAD+ oxidoreductase (CoA-acetylating), EC 1.2.1.10
   H(+) + NADH(2-) + acetyl-CoA(4-) ⇌ CoA + acetaldehyde + NAD(+)  (intracellular)
   Genes: Psta_3284

2. biphenyl,NADH2:oxygen oxidoreductase (2,3-hydroxylating), EC 1.14.12.18
   H(+) + NADH(2-) + biphenyl + dioxygen ⇌ (1S,2R)-3-phenylcyclohexa-3,5-diene-1,2-diol + NAD(+)  (intracellular)
   Genes: Psta_2904

3. biphenyl,NADH:oxygen oxidoreductase (2,3-hydroxylating), EC 1.14.12.18
   H(+) + biphenyl + dioxygen + NADPH ⇌ (1S,2R)-3-phenylcyclohexa-3,5-diene-1,2-diol + NADP(+)  (intracellular)
   Genes: Psta_2904

4. R05262, EC 1.14.12.18
   H(+) + dioxygen + NADPH + 4-chlorobiphenyl ⇌ NADP(+) + (1S,2R)-3-(4-chlorophenyl)cyclohexa-3,5-diene-1,2-diol  (intracellular)
   Genes: Psta_2904

5. biphenyl,NADH:oxygen oxidoreductase (2,3-hydroxylating), EC 1.14.12.18
   H(+) + NADH(2-) + dioxygen + 4-chlorobiphenyl ⇌ (1S,2R)-3-(4-chlorophenyl)cyclohexa-3,5-diene-1,2-diol + NAD(+)  (intracellular)
   Genes: Psta_2904

Genes: Psta_3284, Psta_2904

Subsystem: Dioxin degradation